Organism: Homo sapiens
Category: Metabolic

## Summary
A triglyceride (TG, triacylglycerol, TAG, or triacylglyceride) is an ester derived from glycerol and three fatty acids. Triglycerides are the main constituents of body fat in humans and other animals, as well as vegetable fat. They are also present in the blood to enable the bidirectional transference of adipose fat and blood glucose from the liver, and are a major component of human skin oils. (Wikipedia) De novo biosynthesis of triglycerides is also known as the phosphatidic acid pathway, and it is mainly associated with the liver and adipose tissue. All membrane-localized enzymes are coloured dark green in the image. First, dihydroxyacetone phosphate (or glycerone phosphate) from glycolysis is used by the cytosolic enzyme glycerol-3-phosphate dehydrogenase [NAD(+)] to synthesize sn-glycerol 3-phosphate. Second, the mitochondrial outer membrane enzyme glycerol-3-phosphate acyltransferase esterifies an acyl-group to the sn-1 position of sn-glycerol 3-phosphate to form 1-acyl-sn-glycerol 3-phosphate (lysophosphatidic acid or LPA). The next three steps are localized to the endoplasmic reticulum membrane. The enzyme 1-acyl-sn-glycerol-3-phosphate acyltransferase converts LPA into phosphatidic acid (1,2-diacyl-sn-glycerol 3-phosphate) by esterifying an acyl-group to the sn-2 position of the glycerol backbone. Next, magnesium-dependent phosphatidate phosphatase catalyzes the conversion of phosphatidic acid into diacylglycerol. Last, the enzyme diacylglycerol O-acyltransferase synthesizes triacylglycerol from diacylglycerol and a fatty acyl-CoA.

## Reactions and transport
1. NADH + Dihydroxyacetone phosphate + Hydrogen Ion => NAD + Glycerol 3-phosphate; enzyme: Glycerol-3-phosphate dehydrogenase [NAD(+)], cytoplasmic (GPD1)
2. Anteisoheneicosanoyl-CoA + Glycerol 3-phosphate => Coenzyme A + LPA(a-21:0/0:0); enzyme: Glycerol-3-phosphate acyltransferase 1, mitochondrial (GPAM)
3. Isoheptadecanoyl-CoA + LPA(a-21:0/0:0) => Coenzyme A + PA(a-21:0/i-17:0); enzyme: 1-acyl-sn-glycerol-3-phosphate acyltransferase alpha (AGPAT1)
4. PA(a-21:0/i-17:0) + Water => DG(a-21:0/i-17:0/0:0) + Phosphate; enzyme: Phosphatidate phosphatase LPIN1 (LPIN1)
5. DG(a-21:0/i-17:0/0:0) + Nonadecanoyl-CoA => Coenzyme A + TG(a-21:0/i-17:0/19:0); enzyme: Diacylglycerol O-acyltransferase 1 (DGAT1)

## Linked pathways
Glycolysis via Dihydroxyacetone phosphate

## Proteins
Glycerol-3-phosphate acyltransferase 1, mitochondrial (GPAM, Q9HCL2); Glycerol-3-phosphate dehydrogenase [NAD(+)], cytoplasmic (GPD1, P21695); 1-acyl-sn-glycerol-3-phosphate acyltransferase alpha (AGPAT1, Q99943); Diacylglycerol O-acyltransferase 1 (DGAT1, O75907); Phosphatidate phosphatase LPIN1 (LPIN1, Q14693)

## Metabolites
Anteisoheneicosanoyl-CoA; Coenzyme A; DG(a-21:0/i-17:0/0:0); Dihydroxyacetone phosphate; Glycerol 3-phosphate; Hydrogen Ion; Isoheptadecanoyl-CoA; LPA(a-21:0/0:0); NAD; NADH; Nonadecanoyl-CoA; PA(a-21:0/i-17:0); Phosphate; TG(a-21:0/i-17:0/19:0); Water

## References
PMID 18238778, PMID 21873652, PMID 16214399, PMID 8944226, PMID 24549054, PMID 7772607, PMID 14702039, PMID 17974005

Pathway: De Novo Triacylglycerol Biosynthesis TG(a-21:0/i-17:0/19:0) (SMP0038540, PW039444)